Agrobacterium_tumefaciens_str._C58_SEED_model (yw595/SEED): Alanine, aspartate and glutamate metabolism
Organism: Agrobacterium fabrum str. C58
14 reactions and 29 genes.
The model file names no subsystems; reactions are grouped by the subsystem or pathway that their identifiers have in BiGG, VMH, KEGG or MetaCyc, so a group may be only a fragment of its pathway.

1. L-1-Pyrroline-5-carboxylate:NAD+ oxidoreductase, EC 1.5.1.12
   2 H2O + NAD + 1-Pyrroline-5-carboxylate <-> NADH + L-Glutamate + H+  (cytosol)
   Genes: peg.3971

2. L-Glutamate:ammonia ligase (ADP-forming), EC 6.3.1.2
   ATP + NH3 + L-Glutamate -> ADP + Phosphate + L-Glutamine + H+  (cytosol)
   Genes: (peg.2426) or (peg.4037) or (peg.1783)

3. L-Glutamine amidohydrolase, EC 3.5.1.38
   H2O + L-Glutamine -> NH3 + L-Glutamate  (cytosol)
   Genes: peg.1872

4. 4-Aminobutanoate:2-oxoglutarate aminotransferase, EC 2.6.1.19
   2-Oxoglutarate + GABA <-> L-Glutamate + 4-Oxobutanoate  (cytosol)
   Genes: peg.4568

5. L-Glutamate:NAD+ oxidoreductase (deaminating), EC 1.4.1.2
   H2O + NAD + L-Glutamate <-> NADH + NH3 + 2-Oxoglutarate + H+  (cytosol)
   Genes: peg.2775

6. L-Aspartate:2-oxoglutarate aminotransferase, EC 2.6.1.1
   2-Oxoglutarate + L-Aspartate <-> L-Glutamate + Oxaloacetate  (cytosol)
   Genes: (peg.526) or (peg.4073) or (peg.1607) or (peg.225) or (peg.1861) or (peg.4086) or (peg.2207)

7. L-Glutamine:D-fructose-6-phosphate aminotransferase (hexose, EC 2.6.1.16
   L-Glutamine + D-fructose-6-phosphate <-> L-Glutamate + D-Glucosamine phosphate  (cytosol)
   Genes: peg.1801

8. L-Glutamate:NADP+ oxidoreductase (transaminating), EC 1.4.1.13
   NADP + 2 L-Glutamate <-> NADPH + 2-Oxoglutarate + L-Glutamine + H+  (cytosol)
   Genes: (peg.135 and peg.3620) or (peg.3620 and peg.4036) or (peg.3620 and peg.3622)

9. Succinate-semialdehyde:NADP+ oxidoreductase, EC 1.2.1.16, 1.2.1.79
   H2O + NADP + 4-Oxobutanoate <-> NADPH + Succinate + 2 H+  (cytosol)
   Genes: (peg.4825) or (peg.4054) or (peg.4569) or (peg.3243)

10. L-Asparagine amidohydrolase, EC 3.5.1.38
   H2O + L-Asparagine -> NH3 + L-Aspartate  (cytosol)
   Genes: peg.3630

11. L-Aspartic acid:oxygen oxidoreductase (deaminating), EC 1.4.3.2
   H2O + O2 + L-Aspartate -> NH3 + H2O2 + Oxaloacetate  (cytosol)
   Genes: peg.3915

12. L-Aspartate ammonia-lyase, EC 4.3.1.1
   L-Aspartate <-> NH3 + Fumarate  (cytosol)
   Genes: peg.3633

13. N-(L-Argininosuccinate) arginie-lyase, EC 4.3.2.1
   L-Argininosuccinate <-> L-Arginine + Fumarate  (cytosol)
   Genes: (peg.3445) or (peg.4456)

14. L-Citrulline:L-aspartate ligase (AMP-forming), EC 6.3.4.5
   ATP + L-Aspartate + Citrulline <-> PPi + AMP + L-Argininosuccinate  (cytosol)
   Genes: peg.2675

Genes: peg.3445, peg.4456, peg.1872, peg.3971, peg.2426, peg.4037, peg.1783, peg.4825, peg.4054, peg.4569, peg.3243, peg.4568, peg.3915, peg.2775, peg.3633, peg.1801, peg.526, peg.4073, peg.1607, peg.225, peg.1861, peg.4086, peg.2207, peg.2675, peg.3630, peg.135, peg.3620, peg.4036, peg.3622